Thiamine metabolism in Lacticaseibacillus rhamnosus
Subsystem of Lactobacillus rhamnosus 51B (Tjmoutinho/Lactobacillus), a genome-scale metabolic model of Lacticaseibacillus rhamnosus. It holds 7 reactions and 9 genes.
The model file names no subsystems; reactions are grouped by the subsystem or pathway that their identifiers have in BiGG, VMH, KEGG or MetaCyc, so a group may be only a fragment of its pathway.

1. ATP:thiamine diphosphotransferase (rxn00440_c), EC 2.7.6.2
   ATP + Thiamin <-> AMP + TPP + H+  (cytosol)
   Genes: 1408180_._3_._peg_._2467

2. ATP:thiamin-phosphate phosphotransferase (rxn00438_c), EC 2.7.4.16
   ATP + H+ + Thiamine phosphate <-> ADP + TPP  (cytosol)
   Genes: 1408180_._3_._peg_._229

3. Thiamin hydrolase (rxn01537_c), EC 3.5.99.2
   H2O + Thiamin -> H+ + Toxopyrimidine + 4-Methyl-5--2-hydroxyethyl-thiazole  (cytosol)
   Genes: 1408180_._3_._peg_._737 or 1408180_._3_._peg_._1200

4. ATP:4-amino-5-hydroxymethyl-2-methylpyrimidine 5-phosphotransferase (rxn02484_c), EC 2.7.1.49
   ATP + Toxopyrimidine <-> ADP + H+ + 4-Amino-5-phosphomethyl-2-methylpyrimidine  (cytosol)
   Genes: 1408180_._3_._peg_._1047 or 1408180_._3_._peg_._742

5. ATP:4-amino-2-methyl-5-phosphomethylpyrimidine phosphotransferase (rxn03108_c), EC 2.7.4.7
   ATP + H+ + 4-Amino-5-phosphomethyl-2-methylpyrimidine <-> ADP + 4-Amino-2-methyl-5-diphosphomethylpyrimidine  (cytosol)
   Genes: 1408180_._3_._peg_._1047 or 1408180_._3_._peg_._742

6. 2-methyl-4-amino-5-hydroxymethylpyrimidine-diphosphate:4-methyl-5-(2-phosphoethyl)-thiazole 2-methyl-4-aminopyridine-5-methenyltransferase (rxn02305_c), EC 2.5.1.3
   4-Methyl-5--2-phosphoethyl-thiazole + 4-Amino-2-methyl-5-diphosphomethylpyrimidine <-> PPi + Thiamine phosphate  (cytosol)
   Genes: 1408180_._3_._peg_._741

7. ATP:4-methyl-5-(2-hydroxyethyl)-thiazole 2-phosphotransferase (rxn03075_c), EC 2.7.1.50
   ATP + 4-Methyl-5--2-hydroxyethyl-thiazole <-> ADP + H+ + 4-Methyl-5--2-phosphoethyl-thiazole  (cytosol)
   Genes: 1408180_._3_._peg_._739 or 1408180_._3_._peg_._740